Geraniol degradation in Salmonella enterica subsp enterica serovar Montevideo str 413180
Subsystem of AGORA2 Salmonella enterica subsp enterica serovar Montevideo str 413180, a genome-scale metabolic model of Salmonella enterica subsp enterica serovar Montevideo str 413180, version 2.01. It holds 4 reactions and 9 genes.

1. geranyl-diphosphate diphosphate-lyase [(3R)-linalool-forming]
   Geranyl diphosphate + H2O <=> (3R)-Linalool + Diphosphate  (cytosol)
   Genes: WP_000424187.1 or QX48_RS04750

2. geranial:NAD+ oxidoreductase
   H2O + NAD+ + trans-Citral <=> Geranic acid + 2 H+ + NADH  (cytosol)
   Genes: WP_000799940.1 or QX48_RS06455 or WP_001289142.1

3. 3-hydroxy-5-methylhex-4-enoyl-CoA:NAD+ oxidoreductase
   3-Hydroxy-5-methylhex-4-enoyl-CoA + NAD+ <=> 5-Methyl-3-oxo-4-hexenoyl-CoA + H+ + NADH  (cytosol)
   Genes: QX48_RS10635 or QX48_RS01540

4. 3-hydroxy-3-(4-methylpent-3-en-1-yl)glutaryl-CoA acetate-lyase
   3-Hydroxy-3-(4-methylpent-3-en-1-yl)glutaryl-CoA <=> 7-Methyl-3-oxo-6-octenoyl-CoA + Acetate  (cytosol)
   Genes: WP_001029667.1 or QX48_RS07280

Genes: WP_000424187.1, QX48_RS04750, WP_000799940.1, QX48_RS06455, WP_001289142.1, QX48_RS10635, QX48_RS01540, WP_001029667.1, QX48_RS07280